D-Alanine metabolism in Gardnerella vaginalis
Subsystem of 2702.299 (emmamglass/Gardnerella_Pangenome), a genome-scale metabolic model of Gardnerella vaginalis. It holds 3 reactions and 4 genes.
The model file names no subsystems; reactions are grouped by the subsystem or pathway that their identifiers have in BiGG, VMH, KEGG or MetaCyc, so a group may be only a fragment of its pathway.
Gene identifiers with a prefix, such as lre:Lreu_0255, appear to be sequence matches in KEGG and can belong to other species.

reaction | equation | compartment | EC | gene rule | PMID
rxn38030_c: ALAR | L-Alanine <=> D-Alanine | cytosol | 5.1.1.1 | lre:Lreu_0255 | -
rxn38070_c: ALAALAr | 2 D-Alanine + ATP => Ala-Ala + ADP + Phosphate + H+ | cytosol | 6.3.2.4 | lru:HMPREF0538_21700 | -
rxn06227_c: D-Alanine:poly(ribitol phosphate) ligase (AMP-forming) | (Ribitol phosphate)n + ATP + D-Alanine <=> O-D-Alanyl-poly(ribitol phosphate) + PPi + AMP + H+ | cytosol | 6.1.1.13 | lmu:LBLM1_10570 or lrr:N134_01300 | -

Genes: lru:HMPREF0538_21700, lmu:LBLM1_10570, lrr:N134_01300, lre:Lreu_0255